Glycolysis / Gluconeogenesis in Leyella stercorea DSM 18206
Subsystem of 1002367.3 (emmamglass/ProbioticsAndWomensHealth), a genome-scale metabolic model of Leyella stercorea DSM 18206. It holds 20 reactions and 23 genes.
The model file names no subsystems; reactions are grouped by the subsystem or pathway that their identifiers have in BiGG, VMH, KEGG or MetaCyc, so a group may be only a fragment of its pathway.
Identifiers like bfr:BF1290 are KEGG genes, often of other species, which seem to stand in for this genome's matching genes.

reaction | equation | compartment | EC | gene rule | PMID
ALCOHOL-DEHYDROG-RXN | Ethanol + NAD <-> Acetaldehyde + NADH + H+ | cytosol | 1.1.1.1, 1.1.1.71 | bfr:BF1290 | -
ATP:oxaloacetate carboxy-lyase (transphosphorylating) | ATP + Oxaloacetate <-> Phosphoenolpyruvate + ADP + CO2 | cytosol | 4.1.1.49 | ere:EUBREC_2002 | -
ATP:pyruvate 2-O-phosphotransferase | ADP + Phosphoenolpyruvate + H+ <-> ATP + Pyruvate | cytosol | 2.7.1.40 | pdt:Prede_2293 | -
pyruvate synthase | CoA + Pyruvate + 2 Oxidizedferredoxin <-> CO2 + Acetyl-CoA + H+ + 2 Reducedferredoxin | cytosol | 1.2.7.-, 1.2.7.1 | pdn:HMPREF9137_1431 or pru:PRU_1149 or poc:NCTC13071_01562 | -
14-3-2-protein | 2-Phospho-D-glycerate <-> H2O + Phosphoenolpyruvate | cytosol | 4.2.1.11 | pdn:HMPREF9137_1277 | -
3-PGK | 3-Phosphoglycerate + ATP <-> 1,3-Bisphospho-D-glycerate + ADP | cytosol | 2.7.2.3 | poc:NCTC13071_01060 | -
3-phosphoglyceraldehyde dehydrogenase | NAD + Phosphate + Glyceraldehyde3-phosphate <-> NADH + H+ + 1,3-Bisphospho-D-glycerate | cytosol | 1.2.1.12, 1.2.1.59 | pdt:Prede_2155 | -
2-Phospho-D-glycerate 2,3-phosphomutase | 3-Phosphoglycerate <-> 2-Phospho-D-glycerate | cytosol | 5.4.2.1, 5.4.2.11, 5.4.2.12 | pje:CRM71_12930 or pmz:HMPREF0659_A5189 | -
ATP:alpha-D-glucose 6-phosphotransferase | ATP + ALPHA-D-GLUCOSE <-> ADP + H+ + 6-O-phosphonato-alpha-D-glucopyranose | cytosol | 2.7.1.1, 2.7.1.2 | peo:AS203_03710 or myl:C3E77_01360 | -
RXN-6182 | 6-O-phosphonato-alpha-D-glucopyranose <-> 6-O-phosphonato-beta-D-fructofuranose | cytosol | 5.3.1.9 | poc:NCTC13071_00339 | -
6-phosphofructokinase | ATP + 6-O-phosphonato-beta-D-fructofuranose <-> 1,6-di-O-phosphonato-beta-D-fructofuranose + ADP + H+ | cytosol | 2.7.1.11 | peo:AS203_05040 | -
1,6-Diphosphofructose aldolase | 1,6-di-O-phosphonato-beta-D-fructofuranose <-> Glycerone-phosphate + Glyceraldehyde3-phosphate | cytosol | 4.1.2.13 | peo:AS203_01630 | -
Triosephosphate Isomerase | Glyceraldehyde3-phosphate <-> Glycerone-phosphate | cytosol | 5.3.1.1 | peo:AS203_08950 | -
D-fructose 1,6-diphosphatase | H2O + 1,6-di-O-phosphonato-beta-D-fructofuranose <-> Phosphate + 6-O-phosphonato-beta-D-fructofuranose | cytosol | 3.1.3.11 | poc:NCTC13071_01588 | -
Aldose 1-epimerase | D-Glucose <-> beta-D-Glucose | cytosol | 5.1.3.3 | peo:AS203_09170 or synp:Syn7502_02178 | -
Glucokinase | ATP + beta-D-Glucose <-> ADP + H+ + beta-D-Glucose 6-phosphate | cytosol | 2.7.1.1, 2.7.1.2 | peo:AS203_03710 or myl:C3E77_01360 | -
Glucose-6-Phosphate Isomerase | D-glucose-6-phosphate <-> beta-D-Glucose 6-phosphate | cytosol | 5.1.3.15, 5.3.1.9 | poc:NCTC13071_00339 | -
Glucose-6-Phosphate Isomerase | beta-D-Glucose 6-phosphate <-> D-fructose-6-phosphate | cytosol | 5.3.1.9 | poc:NCTC13071_00339 | -
Phosphoglucomutase | Glucose-1-phosphate <-> D-glucose-6-phosphate | cytosol | 5.4.2.2, 5.4.2.5 | pru:PRU_1071 or salx:SALLE_v1c03860 | -
Enzyme N6-(Dihydrolipoyl)Lysine:Nad+ Oxidoreductase; Dihydrolipoyl Dehydrogenase | Dihydrolipoamide-E + NAD <-> Enzyme N6-(lipoyl)lysine + NADH + H+ | cytosol | 1.8.1.4 | peo:AS203_07195 | -

Genes: peo:AS203_05040, peo:AS203_01630, bfr:BF1290, pdn:HMPREF9137_1431, pru:PRU_1149, poc:NCTC13071_01562, ere:EUBREC_2002, poc:NCTC13071_00339, poc:NCTC13071_01060, pdt:Prede_2155, poc:NCTC13071_01588, pje:CRM71_12930, pmz:HMPREF0659_A5189, pdt:Prede_2293, peo:AS203_08950, peo:AS203_03710, myl:C3E77_01360, peo:AS203_09170, synp:Syn7502_02178, pru:PRU_1071, salx:SALLE_v1c03860, pdn:HMPREF9137_1277, peo:AS203_07195